One subsystem of AGORA2 Proteus mirabilis WGLW4, a genome-scale metabolic model of Proteus mirabilis WGLW4, version 2.01: 14 reactions and 20 genes.
Reactions are grouped by the subsystem they have in other AGORA2 strains.

reaction | equation | compartment | EC | gene rule | PMID
NAD Kinase | ATP + NAD+ => ADP + H+ + NADP+ | cytoplasm | 2.7.1.23 | HMPREF1310_RS05960 | -
NAD kinase (dTTP) | dTTP + NAD+ => dTDP + H+ + NADP+ | cytoplasm | 2.7.1.23 | HMPREF1310_RS05960 | -
nicotinamide-nucleotide adenylyltransferase | ATP + H+ + NMN => NAD+ + Diphosphate | cytoplasm | 2.7.7.1, 2.7.7.18 | HMPREF1310_RS03455 or HMPREF1310_RS13305 | -
NMN phosphatase | ADP + H+ + NMN => ATP + N-Ribosylnicotinamide | cytoplasm | 3.1.3.2 | HMPREF1310_RS03455 or HMPREF1310_RS15740 | -
Purine-Nucleoside Phosphorylase | phosphate + N-Ribosylnicotinamide <=> H+ + Nicotinamide + alpha-D-Ribose 1-phosphate | cytoplasm | 2.4.2.-, 2.4.2.1 | HMPREF1310_RS03565 or WP_004249423.1 | -
nicotinamidase | H2O + Nicotinamide => Nicotinate + Ammonium | cytoplasm | 3.5.1.19 | HMPREF1310_RS08515 | -
NAPRTase | H+ + Nicotinate + 5-Phospho-alpha-D-ribose 1-diphosphate => Nicotinate D-ribonucleotide + Diphosphate | cytoplasm | 2.4.2.11 | WP_004244666.1 or HMPREF1310_RS12060 | -
Nicotinate-Nucleotide Adenylyltransferase | ATP + H+ + Nicotinate D-ribonucleotide => Deamino-NAD+ + Diphosphate | cytoplasm | 2.7.7.1, 2.7.7.18 | 1125693.3.2674_4.peg | -
NAD synthase (nh3) | ATP + Deamino-NAD+ + Ammonium => AMP + H+ + NAD+ + Diphosphate | cytoplasm | 6.3.1.5, 6.3.5.1 | 1125693.3.1267.peg | -
NAD Synthase (Glutamine-Hydrolysing) | ATP + Deamino-NAD+ + L-glutamine + H2O => AMP + L-glutamate + H+ + NAD+ + Diphosphate | cytoplasm | 6.3.5.1 | HMPREF1310_RS06365 or WP_004250627.1 | -
Nicotinate-nucleotide dimethylbenzimidazole phosphoribosyltransferase | 5,6-Dimethylbenzimidazole + Nicotinate D-ribonucleotide => N1-(5-Phospho-alpha-D-ribosyl)-5,6-dimethylbenzimidazole + H+ + Nicotinate | cytoplasm | 2.4.2.21 | - | -
nucleotide phosphatase | H+ + Nicotinate + alpha-D-Ribose 1-phosphate <=> Nicotinate D-ribonucleoside + phosphate | cytoplasm | 2.4.2.1 | HMPREF1310_RS03565 or WP_004249423.1 | -
Nicotinate D-Ribonucleotide Phosphohydrolase | H2O + Nicotinate D-ribonucleotide => Nicotinate D-ribonucleoside + phosphate | cytoplasm | 3.1.3.-, 3.1.3.5 | HMPREF1310_RS15580 or HMPREF1310_RS04735 | -
NAD(P) transhydrogenase (B-specific) | NAD+ + NADPH <=> NADH + NADP+ | cytoplasm | 1.6.1.1 | HMPREF1310_RS00310 or WP_004246384.1 or HMPREF1310_RS10060 or HMPREF1310_RS10055 or WP_004251289.1 | -

Subsystem: NAD metabolism